AGORA2 Enterococcus faecalis ERV65: Pyrimidine synthesis
Organism: Enterococcus faecalis ERV65
22 reactions and 19 genes.

1. Carbamoyl-Phosphate Synthase (Glutamine-Hydrolysing) (CBPS), EC 6.3.5.5
   2 ATP + L-glutamine + Water + Bicarbonate -> 2 ADP + Carbamoyl phosphate + L-glutamate + 2 proton + hydrogenphosphate  (cytosol)
   Genes: 1134794.3.1466_1.peg or 1134794.3.1467_4.peg
   Rhea 18636; KEGG R00575; MetaNetX MNXR96485

2. aspartate carbamoyltransferase (ASPCT), EC 2.1.3.2
   L-aspartate + Carbamoyl phosphate -> N-Carbamoyl-L-aspartate + proton + hydrogenphosphate  (cytosol)
   Genes: 1134794.3.1469_5.peg
   Rhea 20016; KEGG R01397; MetaNetX MNXR96080

3. Dihydroorotase (DHORTS), EC 3.5.2.3
   (S)-dihydroorotate + Water <-> N-Carbamoyl-L-aspartate + proton  (cytosol)
   Genes: 1134794.3.1468_6.peg
   Rhea 24299; KEGG R01993; MetaNetX MNXR97428

4. CTP Synthase (Glutamine) (CTPS2), EC 6.3.4.2
   ATP + L-glutamine + Water + UTP -> ADP + CTP + L-glutamate + 2 proton + hydrogenphosphate  (cytosol)
   Genes: 1134794.3.2536_19.peg
   Rhea 26429; KEGG R00573; MetaNetX MNXR96945

5. Fumarate dependent DHORD (DHORDfum), EC 1.3.98.1
   (S)-dihydroorotate + Fumarate -> Orotate + Succinate  (cytosol)
   Genes: 1134794.3.2234_9.peg or 1134794.3.719_8.peg

6. Orotidine-5-phosphate pyrophosphate phosphoribosyltransferase (OROTPT), EC 2.4.2.10
   Orotate + 5-Phospho-alpha-D-ribose 1-diphosphate -> Orotidine 5-phosphate + Diphosphate  (cytosol)
   Genes: 1134794.3.1462_13.peg
   MetaNetX MNXR69599

7. Orotidine-5-Phosphate Decarboxylase (OMPDC), EC 4.1.1.23
   proton + Orotidine 5-phosphate -> Carbon dioxide + UMP  (cytosol)
   Genes: 1134794.3.1463_14.peg
   Rhea 11599; KEGG R00965; MetaNetX MNXR102190

8. Uridine Kinase (ATP:Uridine) (URIK1), EC 2.7.1.213, 2.7.1.48
   ATP + Uridine -> ADP + proton + UMP  (cytosol)
   Genes: HMPREF1337_RS14630 or WP_002355702.1
   KEGG R00964; MetaNetX MNXR105162

9. cytidine kinase (dCTP:Cytidine) (URIK10), EC 2.7.1.48
   Cytidine + dCTP -> CMP + dCDP + proton  (cytosol)
   Genes: HMPREF1337_RS14630
   MetaNetX MNXR73903

10. cytidine kinase (dUTP:Cytidine) (URIK11), EC 2.7.1.48
   Cytidine + dUTP -> CMP + dUDP + proton  (cytosol)
   Genes: HMPREF1337_RS14630
   MetaNetX MNXR73904

11. cytidine kinase (dATP:Cytidine) (URIK12), EC 2.7.1.48
   Cytidine + dATP -> CMP + dADP + proton  (cytosol)
   Genes: HMPREF1337_RS14630
   MetaNetX MNXR59265

12. cytidine kinase (dGTP:Cytidine) (URIK13), EC 2.7.1.48
   Cytidine + dGTP -> CMP + dGDP + proton  (cytosol)
   Genes: HMPREF1337_RS14630
   MetaNetX MNXR73843

13. cytidine kinase (dTTP:Cytidine) (URIK14), EC 2.7.1.48
   Cytidine + dTTP -> CMP + dTDP + proton  (cytosol)
   Genes: HMPREF1337_RS14630
   MetaNetX MNXR73844

14. uridine kinase (GTP:Uridine) (URIK2), EC 2.7.1.48
   GTP + Uridine -> GDP + proton + UMP  (cytosol)
   Genes: HMPREF1337_RS14630 or WP_002355702.1
   KEGG R00968; MetaNetX MNXR105163

15. uridine kinase (ITP:Uridine) (URIK3), EC 2.7.1.48
   ITP(3-) + Uridine -> proton + IDP(3-) + UMP  (cytosol)
   Genes: HMPREF1337_RS14630 or WP_002355702.1
   KEGG R00970; MetaNetX MNXR105164

16. uridine kinase (UTP:Uridine) (URIK4), EC 2.7.1.48
   Uridine + UTP -> proton + UDP + UMP  (cytosol)
   Genes: HMPREF1337_RS14630
   MetaNetX MNXR73712

17. uridine kinase (dCTP:Uridine) (URIK5), EC 2.7.1.48
   dCTP + Uridine -> dCDP + proton + UMP  (cytosol)
   Genes: HMPREF1337_RS14630
   MetaNetX MNXR73895

18. uridine kinase (dUTP:Uridine) (URIK6), EC 2.7.1.48
   dUTP + Uridine -> dUDP + proton + UMP  (cytosol)
   Genes: HMPREF1337_RS14630
   MetaNetX MNXR73896

19. uridine kinase (dATP:Uridine) (URIK7), EC 2.7.1.48
   dATP + Uridine -> dADP + proton + UMP  (cytosol)
   Genes: HMPREF1337_RS14630
   MetaNetX MNXR59266

20. uridine kinase (dGTP:Uridine) (URIK8), EC 2.7.1.48
   dGTP + Uridine -> dGDP + proton + UMP  (cytosol)
   Genes: HMPREF1337_RS14630
   MetaNetX MNXR73814

21. uridine kinase (dTTP:Uridine) (URIK9), EC 2.7.1.48
   dTTP + Uridine -> dTDP + proton + UMP  (cytosol)
   Genes: HMPREF1337_RS14630
   MetaNetX MNXR73845

22. yUMP synthetase (YUMPS), EC 4.2.1.70
   alpha-D-Ribose 5-phosphate + uracil <-> Water + Pseudouridine 5-phosphate  (cytosol)
   Genes: ((WP_010715458.1 or HMPREF1337_RS06400 or HMPREF1337_RS13405) and HMPREF1337_RS15980) or ((HMPREF1337_RS04820 or WP_002357624.1) and unknown gene and HMPREF1337_RS07620 and unknown gene and HMPREF1337_RS11270 and unknown gene)
   MetaNetX MNXR70083